TRUNC_070 (petemeng/metagenomics-best-practices): glycolysis IV (plant cytosol)
Organism: an organism or community that the file does not name
20 reactions and 7 genes.

- 2-Phospho-D-glycerate <=> H2O + Phosphoenolpyruvate in the cytosol. 2-phospho-D-glycerate hydro-lyase (phosphoenolpyruvate-forming) (EC 4.2.1.11), encoded by TRUNC_070__k141_16170_6. KEGG R00658; MetaNetX MNXR97932.
- H+ + ADP + Phosphoenolpyruvate => Pyruvate + ATP in the cytosol. ATP:pyruvate 2-O-phosphotransferase (EC 2.7.1.40), encoded by TRUNC_070__k141_55353_15. KEGG R00200; MetaNetX MNXR103371.
- H+ + Phosphoenolpyruvate + GDP => Pyruvate + GTP in the cytosol. GTP:pyruvate 2-O-phosphotransferase (EC 2.7.1.40), encoded by TRUNC_070__k141_55353_15. KEGG R00430; MetaNetX MNXR100460.
- H+ + Phosphoenolpyruvate + CDP => Pyruvate + CTP in the cytosol. CTP:pyruvate 2-O-phosphotransferase (EC 2.7.1.40), encoded by TRUNC_070__k141_55353_15. KEGG R00572; MetaNetX MNXR103373.
- H+ + UDP + Phosphoenolpyruvate => Pyruvate + UTP in the cytosol. UTP:pyruvate 2-O-phosphotransferase (EC 2.7.1.40), encoded by TRUNC_070__k141_55353_15. KEGG R00659; MetaNetX MNXR103372.
- H+ + Phosphoenolpyruvate + IDP => Pyruvate + ITP in the cytosol. ITP:pyruvate 2-O-phosphotransferase (EC 2.7.1.40), encoded by TRUNC_070__k141_55353_15. KEGG R00724; MetaNetX MNXR103374.
- H+ + Phosphoenolpyruvate + dADP => Pyruvate + dATP in the cytosol. dATP:pyruvate 2-O-phosphotransferase (EC 2.7.1.40), encoded by TRUNC_070__k141_55353_15. KEGG R01138; MetaNetX MNXR97145.
- H+ + Phosphoenolpyruvate + dGDP => Pyruvate + dGTP in the cytosol. dGTP:pyruvate 2-O-phosphotransferase (EC 2.7.1.40), encoded by TRUNC_070__k141_55353_15. KEGG R01858; MetaNetX MNXR95613.
- H+ + Phosphoenolpyruvate + NDP => Pyruvate + NTP in the cytosol. NTP:pyruvate O2-phosphotransferase (EC 2.7.1.40), encoded by TRUNC_070__k141_55353_15. KEGG R02320; MetaNetX MNXR107441.
- PPi + D-fructose-6-phosphate => H+ + Phosphate + D-fructose-1,6-bisphosphate in the cytosol. diphosphate:D-fructose-6-phosphate 1-phosphotransferase (EC 2.7.1.90), encoded by TRUNC_070__k141_52732_3. KEGG R00764; MetaNetX MNXR106672.
- D-fructose-1,6-bisphosphate <=> Glycerone-phosphate + Glyceraldehyde3-phosphate in the cytosol. D-fructose-1,6-bisphosphate D-glyceraldehyde-3-phosphate-lyase (glycerone-phosphate-forming) (EC 4.1.2.13), encoded by TRUNC_070__k141_55353_16. KEGG R01068; MetaNetX MNXR99459.
- Sedoheptulose 1,7-bisphosphate <=> Glycerone-phosphate + D-Erythrose4-phosphate in the cytosol. Sedoheptulose 1,7-bisphosphate D-glyceraldehyde-3-phosphate-lyase (EC 4.1.2.13), encoded by TRUNC_070__k141_55353_16. KEGG R01829; MetaNetX MNXR99461.
- D-fructose-1-phosphate <=> Glycerone-phosphate + D-Glyceraldehyde in the cytosol. D-Fructose 1-phosphate D-glyceraldehyde-3-phosphate-lyase (EC 4.1.2.13), encoded by TRUNC_070__k141_55353_16. KEGG R02568; MetaNetX MNXR99460.
- 1,6-di-O-phosphonato-beta-D-fructofuranose <=> Glycerone-phosphate + Glyceraldehyde3-phosphate in the cytosol. beta-D-fructose-1,6-bisphosphate D-glyceraldehyde-3-phosphate-lyase (glycerone-phosphate-forming) (EC 4.1.2.13), encoded by TRUNC_070__k141_55353_16.
- H2O + NADP + Glyceraldehyde3-phosphate => 2 H+ + NADPH + 3-Phosphoglycerate in the cytosol. D-glyceraldehyde 3-phosphate:NADP+ oxidoreductase (EC 1.2.1.9), encoded by TRUNC_070__k141_48685_4. KEGG R01058; MetaNetX MNXR106811.
- ATP + 3-Phosphoglycerate <=> ADP + 1,3-Bisphospho-D-glycerate in the cytosol. ATP:3-phospho-D-glycerate 1-phosphotransferase (EC 2.7.2.3), encoded by TRUNC_070__k141_55353_14. KEGG R01512; MetaNetX MNXR102538.
- Phosphate + NAD + Glyceraldehyde3-phosphate <=> H+ + NADH + 1,3-Bisphospho-D-glycerate in the cytosol. D-Glyceraldehyde-3-phosphate:NAD+ oxidoreductase(phosphorylating) (EC 1.2.1.12), encoded by TRUNC_070__k141_55353_13. KEGG R01061; MetaNetX MNXR100040.
- 2-Phospho-D-glycerate <=> 3-Phosphoglycerate in the cytosol. 2-Phospho-D-glycerate 2,3-phosphomutase (EC 5.4.2.11), no gene assigned. KEGG R01518; MetaNetX MNXR102547.
- 3-Phospho-D-erythronate <=> H2O + Phosphoenol-4-deoxy-3-tetrulosonate in the cytosol. 3-Phospho-D-erythronate hydro-lyase (EC 4.2.1.11), encoded by TRUNC_070__k141_16170_6. KEGG R04206; MetaNetX MNXR108733.
- PPi + 6-O-phosphonato-beta-D-fructofuranose => H+ + Phosphate + 1,6-di-O-phosphonato-beta-D-fructofuranose in the cytosol. diphosphate:beta-D-fructose-6-phosphate 1-phosphotransferase (EC 2.7.1.90), encoded by TRUNC_070__k141_52732_3.